palmitate biosynthesis I (animals and fungi) in an organism or community that the file does not name
Subsystem of ectocyc (bioasp/meneco), a genome-scale metabolic model of an organism or community that the file does not name. It holds 6 reactions.
The model file names no subsystems; reactions are grouped by the subsystem or pathway that their identifiers have in BiGG, VMH, KEGG or MetaCyc, so a group may be only a fragment of its pathway.

reaction | equation | compartment | EC | gene rule | PMID
RXN-9648: 3-oxo-hexanoyl-[acyl-carrier protein] synthase | a butyryl-[acp]: + malonyl-CoA: C24H33N7O19P3S + H+: H <=> a 3-oxo-hexanoyl-[acp]: + CO2: CO2 + coenzyme A: C21H32N7O16P3S | CCO-CYTOSOL | - | - | -
RXN-9650: 3-oxo-octanoyl-[acyl-carrier protein] synthase | a hexanoyl-[acp]: + malonyl-CoA: C24H33N7O19P3S + H+: H <=> a 3-oxo-octanoyl-[acp]: + CO2: CO2 + coenzyme A: C21H32N7O16P3S | CCO-CYTOSOL | - | - | -
RXN-9651: 3-oxo-decanoyl-[acyl-carrier protein] synthase | an octanoyl-[acp]: + malonyl-CoA: C24H33N7O19P3S + H+: H <=> a 3-oxo-decanoyl-[acp]: + CO2: CO2 + coenzyme A: C21H32N7O16P3S | CCO-CYTOSOL | - | - | -
RXN-9652: 3-oxo-dodecanoyl-[acyl-carrier protein] synthase | a decanoyl-[acp]: + malonyl-CoA: C24H33N7O19P3S + H+: H <=> a 3-oxo-dodecanoyl-[acp]: + CO2: CO2 + coenzyme A: C21H32N7O16P3S | CCO-CYTOSOL | - | - | -
RXN-9653: 3-oxo-meristoyl-[acyl-carrier protein] synthase | a dodecanoyl-[acp]: + malonyl-CoA: C24H33N7O19P3S + H+: H <=> a 3-oxo-myristoyl-[acp]: + CO2: CO2 + coenzyme A: C21H32N7O16P3S | CCO-CYTOSOL | - | - | -
RXN-9654: 3-oxo-palmitoyl-[acyl-carrier protein] synthase | a myristoyl-[acp]: + malonyl-CoA: C24H33N7O19P3S + H+: H <=> a 3-oxo-palmitoyl-[acp]: + CO2: CO2 + coenzyme A: C21H32N7O16P3S | CCO-CYTOSOL | - | - | -